Transport, Outer Membrane in Bifidobacterium angulatum DSM 20098 JCM 7096
Subsystem of EMBL GEMs Bifidobacterium angulatum DSM 20098 JCM 7096, a genome-scale metabolic model of Bifidobacterium angulatum DSM 20098 JCM 7096. It holds 3 reactions and 1 gene.
The model file names no subsystems; reactions are grouped by the subsystem or pathway that their identifiers have in BiGG, VMH, KEGG or MetaCyc, so a group may be only a fragment of its pathway.

- Fe-enterobactin [extracellular space] + H+ [periplasm] => H+ [cytosol] + Fe-enterobactin [periplasm]. Fe-enterobactin transport via ton system (extracellular), no gene assigned.
- 4-Hydroxyphenylacetate [extracellular space] <=> 4-Hydroxyphenylacetate [periplasm]. 4-hydroxyphenylacetate transport via diffusion (extracellular to periplasm), encoded by BBAG_RS06220 [WP_003827076_1].
- H+ [periplasm] + Salmochelin-S4-Fe-III [extracellular space] => H+ [cytosol] + Salmochelin-S4-Fe-III [periplasm]. Salmochelin S4 Fe III transport via ton system extracellular, no gene assigned.